One subsystem of Slophii42_110 (maureencarey/paradigm), a genome-scale metabolic model of an organism or community that the file does not name: 6 reactions and 4 genes.
The model file names no subsystems; reactions are grouped by the subsystem or pathway that their identifiers have in BiGG, VMH, KEGG or MetaCyc, so a group may be only a fragment of its pathway.

- 4 Fe2+ + 4 H+ + O2 → 4 Iron (Fe3+) + 2 H2O in the cytoplasm. Ferroxidase (EC 1.16.3.1), encoded by SLOPH_2299. Rhea 11150, 11436; KEGG R00078; MetaNetX MNXR99561.
- ATP [cytoplasm] + Ferric 2,3-dihydroxybenzoylserine [extracellular] + H2O [cytoplasm] → ADP [cytoplasm] + Ferric 2,3-dihydroxybenzoylserine [cytoplasm] + H+ [cytoplasm] + Phosphate [cytoplasm]. Ferric 2,3-dihydroxybenzoylserine transport via ABC system (periplasm), encoded by SLOPH_149-t26_1-p1. MetaNetX MNXR99511.
- ATP [cytoplasm] + Cu+ [cytoplasm] + H2O [cytoplasm] → ADP [cytoplasm] + Cu+ [extracellular] + H+ [cytoplasm] + Phosphate [cytoplasm]. Copper (Cu +1) ABC transporter (periplasm) (EC 3.6.3.54), encoded by SLOPH_2606-t26_1-p1. Rhea 25794, 25793; MetaNetX MNXR96949.
- ATP [cytoplasm] + Fe-enterobactin [extracellular] + H2O [cytoplasm] → ADP [cytoplasm] + Fe-enterobactin [cytoplasm] + H+ [cytoplasm] + Phosphate [cytoplasm]. Fe-enterobactin transport via ABC system (periplasm) (EC 3.6.3.34), encoded by SLOPH_149-t26_1-p1. MetaNetX MNXR99546.
- ATP [cytoplasm] + H2O [cytoplasm] + Mercury charged 2 [cytoplasm] → ADP [cytoplasm] + H+ [cytoplasm] + Mercury charged 2 [extracellular] + Phosphate [cytoplasm]. Mercury (Hg+2) ABC transporter (periplasm), encoded by SLOPH_2606-t26_1-p1. MetaNetX MNXR100623.
- ATP [cytoplasm] + H2O [cytoplasm] + Tungstate [extracellular] → ADP [cytoplasm] + H+ [cytoplasm] + Phosphate [cytoplasm] + Tungstate [cytoplasm]. Tungstate transport via ABC system (periplasm) (EC 3.6.3.55), encoded by SLOPH_90-t26_1-p1. Rhea 35028, 35029; MetaNetX MNXR104978.

Subsystem: Inorganic Ion Transport and Metabolism